Model Exported from COBRA Toolbox (hongzhonglu/yeast_GEM_multi_omics_analysis): Starch and sucrose metabolism
Organism: Saccharomyces cerevisiae S288C
10 reactions and 23 genes.

1. 1,3-beta-glucan synthase
   UDP-D-glucose => (1->3)-beta-D-glucan + H+ + UDP  (cytoplasm)
   Genes: (RHO1 and FKS1) or (RHO1 and GSC2) or (RHO1 and FKS3)
   Note: MetaNetX ID curated (PR #220)

2. 1,6-beta-glucan synthase
   UDP-D-glucose => (1->6)-beta-D-glucan + H+ + UDP  (cytoplasm)
   Genes: SKN1 or KRE6

3. alpha,alpha-trehalase
   H2O + trehalose => 2 D-glucose  (cytoplasm)
   Genes: ATH1 or NTH2

4. alpha,alpha-trehalose-phosphate synthase (UDP-forming)
   D-glucose 6-phosphate + UDP-D-glucose => alpha,alpha-trehalose 6-phosphate + H+ + UDP  (cytoplasm)
   Genes: (TPS1 and TPS2 and TSL1) or (TPS1 and TPS2 and TPS3)
   Note: MetaNetX ID curated (PR #220)

5. trehalose-phosphatase
   alpha,alpha-trehalose 6-phosphate + H2O => phosphate + trehalose  (cytoplasm)
   Genes: (TPS1 and TPS2 and TSL1) or (TPS1 and TPS2 and TPS3)

6. alpha,alpha-trehalase
   H2O + trehalose => 2 D-glucose  (cytoplasm)
   Genes: NTH1

7. exo-1,3-beta-glucan glucohydrase
   (1->3)-beta-D-glucan + H2O => D-glucose  (cytoplasm)
   Genes: EXG2 or BGL2 or EXG1 or DSE4 or SPR1

8. glycogen (starch) synthase
   UDP-D-glucose => glycogen + H+ + UDP  (cytoplasm)
   Genes: (GSY1 and GLG2) or (GSY1 and GLG1) or (GLG2 and GSY2) or (GLG1 and GSY2)
   Note: MetaNetX ID curated (PR #220) | model.S(610,399) curated (PR #222)

9. glucan 1,4-alpha-glucosidase
   glycogen + H2O => D-glucose  (cytoplasm)
   Genes: GDB1

10. alpha-glucosidase
   H2O + 6-O-alpha-D-glucopyranosyl-D-fructofuranose => D-fructose + D-glucose  (cytoplasm)

Genes: RHO1, FKS1, GSC2, FKS3, SKN1, KRE6, ATH1, NTH2, NTH1, TPS1, TPS2, TSL1, TPS3, EXG2, BGL2, EXG1, DSE4, SPR1, GDB1, GSY1, GLG2, GLG1, GSY2